Citric Acid Cycle in Neisseria mucosa C102
Subsystem of EMBL GEMs Neisseria mucosa C102, a genome-scale metabolic model of Neisseria mucosa C102. It holds 13 reactions and 17 genes.
The model file names no subsystems; reactions are grouped by the subsystem or pathway that their identifiers have in BiGG, VMH, KEGG or MetaCyc, so a group may be only a fragment of its pathway.

1. Oxoglutarate dehydrogenase (dihydrolipoamide S-succinyltransferase) (AKGDb), EC 2.3.1.61
   CoA + S Succinyldihydrolipoamide -> Succinyl-CoA + Dihydrolipoamide  (cytosol)
   Genes: WP_002217383.1

2. Succinyl-CoA synthetase (ADP-forming) (SUCOAS), EC 6.2.1.5
   ATP + CoA + Succinate <-> ADP + Phosphate + Succinyl-CoA  (cytosol)
   Genes: WP_003745607.1 and WP_003745608.1

3. Fumarase (FUM), EC 4.2.1.2
   Fumarate + H2O <-> L-Malate  (cytosol)
   Genes: WP_003745761.1 or WP_003746217.1

4. Malate dehydrogenase (MDH), EC 1.1.1.37
   L-Malate + NAD+ <-> H+ + NADH + Oxaloacetate  (cytosol)
   Genes: WP_003746555.1

5. Citrate synthase (CS), EC 2.3.3.3
   Acetyl-CoA + H2O + Oxaloacetate -> Citrate + CoA + H+  (cytosol)
   Genes: WP_003745599.1

6. Aconitase (ACONT), EC 4.2.1.3
   Citrate <-> Isocitrate  (cytosol)
   Genes: WP_003745767.1

7. Aconitase (half-reaction B, Isocitrate hydro-lyase) (ACONTb), EC 4.2.1.3
   Cis-Aconitate + H2O <-> Isocitrate  (cytosol)
   Genes: WP_003745767.1

8. Isocitrate dehydrogenase (NADP) (ICDHyr), EC 1.1.1.42
   Isocitrate + NADP+ <-> 2-Oxoglutarate + CO2 + NADPH  (cytosol)
   Genes: WP_003747362.1

9. 2-Oxogluterate dehydrogenase (AKGDH), EC 2.3.1.61
   2-Oxoglutarate + CoA + NAD+ -> CO2 + NADH + Succinyl-CoA  (cytosol)
   Genes: (WP_002217383.1 and WP_003745601.1 and WP_003745605.1) or (WP_002217383.1 and WP_003745601.1 and WP_003746873.1)

10. Aconitase (half-reaction A, Citrate hydro-lyase) (ACONTa), EC 4.2.1.3
   Citrate <-> Cis-Aconitate + H2O  (cytosol)
   Genes: WP_003745767.1

11. Malate dehydrogenase (ubiquinone 8 as acceptor) (MDH2)
   L-Malate + Ubiquinone-8 -> Oxaloacetate + Ubiquinol-8  (cytosol)
   Genes: WP_003749365.1

12. Malate dehydrogenase (menaquinone 8 as acceptor) (MDH3)
   L-Malate + Menaquinone 8 -> Menaquinol 8 + Oxaloacetate  (cytosol)
   Genes: WP_003749365.1

13. Succinate dehydrogenase (SUCD1), EC 1.3.5.1
   FADH2 + Fumarate -> FAD + Succinate  (cytosol)
   Genes: WP_003678833.1 and WP_003745590.1 and WP_003745591.1 and WP_003745594.1